One subsystem of Path2Models BMID000000140483, a genome-scale metabolic model of Yersinia pseudotuberculosis serotype IB (strain PB1/+): 1 reaction and 3 genes.
The model assigns no subsystems; reactions are grouped by the KEGG pathway of their KEGG reaction, so a group may be only a fragment of its pathway. Arrows are two-way because the pipeline did not curate directions.

- sedoheptulose 7-phosphate(2-) + 1-deoxy-1-imino-D-erythrose 4-phosphate <=> 3-amino-3-deoxy-D-fructose 6-phosphate + D-ribose 5-phosphate in the intracellular. sedoheptulose-7-phosphate:D-glyceraldehyde-3-phosphate glycolaldehydetransferase (EC 2.2.1.-, 2.2.1.1), encoded by YPTS_0851 or YPTS_0852 or YPTS_3330.

Genes: YPTS_0851, YPTS_0852, YPTS_3330

Subsystem: Biosynthesis of ansamycins